One subsystem of AGORA2 Lactobacillus brevis subsp gravesensis ATCC 27305, a genome-scale metabolic model of Lactobacillus brevis subsp gravesensis ATCC 27305, version 2.01: 20 reactions and 16 genes.
Reactions are grouped by the subsystem they have in other AGORA2 strains.

1. alkaline phosphatase (Dihydroneopterin), EC 3.1.3.1
   7,8-dihydroneopterin 3-triphosphate(4-) + 3 H2O => Dihydroneopterin + 2 H+ + 3 phosphate  (cytoplasm)

2. dihydroneopterin aldolase, EC 4.1.2.25
   Dihydroneopterin => 2-Amino-4-hydroxy-6-hydroxymethyl-7,8-dihydropteridine + glycolaldehyde  (cytoplasm)
   Genes: 525310.3.2244_7.peg

3. dihydropteroate synthase, EC 2.5.1.15
   2-Amino-4-hydroxy-6-hydroxymethyl-7,8-dihydropteridine + 4-Aminobenzoate => Dihydropteroate + H2O  (cytoplasm)
   Genes: 525310.3.peg.2247

4. dihydrofolate synthase, EC 6.3.2.12
   ATP + Dihydropteroate + L-glutamate => ADP + 7,8-Dihydrofolate + H+ + phosphate  (cytoplasm)
   Genes: 525310.3.2046_11_19.peg or 525310.3.2246_11_19.peg

5. dihydrofolate reductase, EC 1.5.1.3
   7,8-Dihydrofolate + NADP+ <=> Folate + NADPH  (cytoplasm)
   Genes: 525310.3.peg.2200

6. Dihydrofolate Reductase, EC 1.5.1.3
   7,8-Dihydrofolate + H+ + NADPH <=> NADP+ + 5,6,7,8-Tetrahydrofolate  (cytoplasm)
   Genes: 525310.3.2200_12.peg

7. TetrahydrofolateL-glutamate gamma-ligase (ADP-forming), EC 6.3.2.17
   ATP + L-glutamate + 5,6,7,8-Tetrahydrofolate => ADP + H+ + phosphate + Tetrahydrofolyl-[Glu](2)  (cytoplasm)
   Genes: 525310.3.2046_11_19.peg or 525310.3.2246_11_19.peg

8. Formate-Tetrahydrofolate Ligase, EC 6.3.2.17
   ATP + Formate + 5,6,7,8-Tetrahydrofolate => 10-Formyltetrahydrofolate + ADP + phosphate  (cytoplasm)
   Genes: 525310.3.peg.2233

9. Folylpolyglutamate Synthetase (10Fthf), EC 6.3.2.17
   10-Formyltetrahydrofolate + ATP + 4 L-glutamate => 10-formyltetrahydrofolate-[Glu](5) + ADP + 3 H2O + H+ + phosphate  (cytoplasm)
   Genes: 525310.3.peg.2046 or 525310.3.peg.2246

10. Methenyltetrahydrofolate Cyclohydrolase, EC 3.5.4.9
   H2O + 5,10-Methenyltetrahydrofolate <=> 10-Formyltetrahydrofolate + H+  (cytoplasm)
   Genes: 525310.3.peg.2233 or 525310.3.peg.2357

11. 2-amino-4-hydroxy-6-hydroxymethyldihydropteridine diphosphokinase, EC 2.7.6.3
   2-Amino-4-hydroxy-6-hydroxymethyl-7,8-dihydropteridine + ATP => 2-Amino-4-hydroxy-6-hydroxymethyl-7,8-dihydropteridine diphosphate + AMP + H+  (cytoplasm)
   Genes: 525310.3.2245_1.peg

12. dihydropteroate synthase, EC 2.5.1.15
   2-Amino-4-hydroxy-6-hydroxymethyl-7,8-dihydropteridine diphosphate + 4-Aminobenzoate => Dihydropteroate + Diphosphate  (cytoplasm)
   Genes: 525310.3.2247.peg

13. Meso-diaminopimelate D-dehydrogenase, EC 1.4.1.16
   meso-2,6-Diaminoheptanedioate + H2O + NADP+ <=> H+ + L-2-Amino-6-oxopimelate + NADPH + Ammonium  (cytoplasm)
   Genes: 525310.3.1531.peg

14. 5-Formethyltetrahydrofolate Cyclo-Ligase, EC 6.3.3.2
   5-formyltetrahydrofolate(2-) + ATP => ADP + 5,10-Methenyltetrahydrofolate + phosphate  (cytoplasm)
   Genes: 525310.3.peg.2378

15. Methylenetetrahydrofolate Dehydrogenase (NADP), EC 1.5.1.5
   5,10-Methylenetetrahydrofolate + NADP+ <=> 5,10-Methenyltetrahydrofolate + NADPH  (cytoplasm)
   Genes: 525310.3.peg.2357

16. methylenetetrahydrofolate reductase NADPH2, EC 1.5.1.20
   5-Methyltetrahydrofolate + NADP+ <=> 2 H+ + 5,10-Methylenetetrahydrofolate + NADPH  (cytoplasm)
   Genes: 525310.3.peg.176

17. GTP 7, 8-8, 9-Dihydrolase, EC 3.5.4.16
   GTP + H2O => Formamidopyrimidine nucleoside triphosphate  (cytoplasm)
   Genes: 525310.3.peg.2245

18. Formamidopyrimidine Nucleoside Triphosphate 7, 8-8, 9-Dihydrolase, EC 3.5.4.16
   Formamidopyrimidine nucleoside triphosphate + H2O => 2,5-Diaminopyrimidine nucleoside triphosphate + Formate + H+  (cytoplasm)
   Genes: 525310.3.peg.2245

19. GTP 7, 8-8, 9-Dihydrolase, EC 3.5.4.16
   2,5-Diaminopyrimidine nucleoside triphosphate => 2,5-Diamino-6-(5-triphosphoryl-3,4-trihydroxy-2-oxopentyl)- amino-4-oxopyrimidine  (cytoplasm)
   Genes: 525310.3.peg.2245

20. 2-Amino-4-Hydroxy-6- (Erythro-1, 2, 3-Trihydroxypropyl) Dihydropteridine Triphosphate 7, 8-8, 9-Dihydrolase, EC 3.5.4.16
   7,8-dihydroneopterin 3-triphosphate(4-) + H2O => 2,5-Diamino-6-(5-triphosphoryl-3,4-trihydroxy-2-oxopentyl)- amino-4-oxopyrimidine  (cytoplasm)
   Genes: 525310.3.peg.2245

Subsystem: Folate metabolism